Retinol metabolism in Lacticaseibacillus paracasei subsp. paracasei
Subsystem of Lactobacillus paracasei subsp. paracasei CNCM I-4648 (Tjmoutinho/Lactobacillus), a genome-scale metabolic model of Lacticaseibacillus paracasei subsp. paracasei. It holds 4 reactions and 3 genes.
The model file names no subsystems; reactions are grouped by the subsystem or pathway that their identifiers have in BiGG, VMH, KEGG or MetaCyc, so a group may be only a fragment of its pathway.

reaction | equation | compartment | EC | gene rule | PMID
Palmitoyl-CoA:retinol O-acyltransferase | Palmitoyl-CoA + Retinol <=> CoA + Retinol palmitate | cytosol | 2.3.1.76 | 1256215_._3_._peg_._1090 | -
Acyl-CoA:retinol O-acyltransferase | Retinol + Acyl-CoA <=> CoA + H+ + Retinyl ester | cytosol | 2.3.1.76 | 1256215_._3_._peg_._1090 | -
Retinol:NAD+ oxidoreductase | NAD + Retinol <=> NADH + H+ + Retinal | cytosol | 1.1.1.1, 1.1.1.105 | 1256215_._3_._peg_._1123 or 1256215_._3_._peg_._1203 | -
Palmitoyl-CoA:retinol O-acyltransferase | Palmitoyl-CoA + 11-cis-Retinol <=> CoA + 11-cis-Retinyl palmitate | cytosol | 2.3.1.76 | 1256215_._3_._peg_._1090 | -

Genes: 1256215_._3_._peg_._1090, 1256215_._3_._peg_._1123, 1256215_._3_._peg_._1203